Pathway: Carbon metabolism - Collinsella sp. zg1085
KEGG pathway coll01200
Organism: Collinsella sp. zg1085 (Prokaryotes > Bacteria > Actinomycetota > Collinsella)
The steps and any description are KEGG's general ones. This genome's genes are matched to them by orthology.
Class: Pathway map

[Glycolysis, core module involving three-carbon compounds (module M00002, complete in this genome)]
1. Glycerone phosphate <=> D-Glyceraldehyde 3-phosphate. D-Glyceraldehyde 3-phosphate <=> Glycerone phosphate (R01015, EC 5.3.1.1). Catalysed by triosephosphate isomerase (TIM): KPC83_00235, tpiA (KPC83_04980).
2. D-Glyceraldehyde 3-phosphate <=> 3-Phospho-D-glyceroyl phosphate. D-Glyceraldehyde 3-phosphate + Orthophosphate + NAD+ <=> 3-Phospho-D-glyceroyl phosphate + NADH + H+ (R01061, EC 1.2.1.12). Catalysed by glyceraldehyde 3-phosphate dehydrogenase (phosphorylating): gap (KPC83_04990).
3. 3-Phospho-D-glyceroyl phosphate <=> 3-Phospho-D-glycerate. ATP + 3-Phospho-D-glycerate <=> ADP + 3-Phospho-D-glyceroyl phosphate (R01512, EC 2.7.2.3). Catalysed by phosphoglycerate kinase: KPC83_04985.
4. 3-Phospho-D-glycerate <=> 2-Phospho-D-glycerate. 2-Phospho-D-glycerate <=> 3-Phospho-D-glycerate (R01518, EC 5.4.2.11). Catalysed by 2,3-bisphosphoglycerate-dependent phosphoglycerate mutase: gpmA (KPC83_02665).
5. 2-Phospho-D-glycerate <=> Phosphoenolpyruvate. 2-Phospho-D-glycerate <=> Phosphoenolpyruvate + H2O (R00658, EC 4.2.1.11). Catalysed by enolase 1/2/3: eno (KPC83_00950).
6. Phosphoenolpyruvate => Pyruvate. ATP + Pyruvate <=> ADP + Phosphoenolpyruvate (R00200, EC 2.7.1.40). Catalysed by pyruvate kinase: pyk (KPC83_06535).

[Pentose phosphate pathway, non-oxidative phase, fructose-6P => ribose-5P (module M00007, complete in this genome)]
1. D-Fructose 6-phosphate + D-Glyceraldehyde 3-phosphate <=> D-Erythrose 4-phosphate + D-Xylulose 5-phosphate (R01067, EC 2.2.1.1). Catalysed by transketolase: KPC83_05065, KPC83_05070, KPC83_05575, KPC83_05580.
2. D-Erythrose 4-phosphate + D-Fructose 6-phosphate <=> Sedoheptulose 7-phosphate + D-Glyceraldehyde 3-phosphate. Sedoheptulose 7-phosphate + D-Glyceraldehyde 3-phosphate <=> D-Erythrose 4-phosphate + D-Fructose 6-phosphate (R08575, EC 2.2.1.2). Catalysed by transaldolase: KPC83_02300.
3. Sedoheptulose 7-phosphate + D-Glyceraldehyde 3-phosphate <=> D-Ribose 5-phosphate + D-Xylulose 5-phosphate (R01641, EC 2.2.1.1). Catalysed by transketolase: KPC83_05065, KPC83_05070, KPC83_05575, KPC83_05580.
4. D-Xylulose 5-phosphate <=> D-Ribulose 5-phosphate. D-Ribulose 5-phosphate <=> D-Xylulose 5-phosphate (R01529, EC 5.1.3.1). Catalysed by ribulose-phosphate 3-epimerase: rpe (KPC83_03955).
5. D-Ribulose 5-phosphate <=> D-Ribose 5-phosphate. D-Ribose 5-phosphate <=> D-Ribulose 5-phosphate (R01056, EC 5.3.1.6). Catalysed by ribose 5-phosphate isomerase B: rpiB (KPC83_00700).

[Serine biosynthesis, glycerate-3P => serine (module M00020, complete in this genome)]
1. 3-Phospho-D-glycerate => 3-Phosphonooxypyruvate. 3-Phospho-D-glycerate + NAD+ <=> 3-Phosphonooxypyruvate + NADH + H+ (R01513, EC 1.1.1.95). Catalysed by D-3-phosphoglycerate dehydrogenase / 2-oxoglutarate reductase: KPC83_04860.
2. 3-Phosphonooxypyruvate => O-Phospho-L-serine. O-Phospho-L-serine + 2-Oxoglutarate <=> 3-Phosphonooxypyruvate + L-Glutamate (R04173, EC 2.6.1.52). Catalysed by phosphoserine aminotransferase: serC (KPC83_04865).
3. O-Phospho-L-serine => L-Serine. O-Phospho-L-serine + H2O <=> L-Serine + Orthophosphate (R00582, EC 3.1.3.3). Catalysed by phosphoserine phosphatase: serB (KPC83_02385).

[Citrate cycle, first carbon oxidation, oxaloacetate => 2-oxoglutarate (module M00010, complete in this genome)]
1. Oxaloacetate + Acetyl-CoA <=> Citrate. Citrate + CoA <=> Acetyl-CoA + H2O + Oxaloacetate (R00351, EC 2.3.3.1). Catalysed by citrate synthase: KPC83_02095.
2. Citrate => Isocitrate. Citrate <=> cis-Aconitate + H2O (R01325, EC 4.2.1.3). Catalysed by aconitate hydratase: acnA (KPC83_04255). Then: Isocitrate <=> cis-Aconitate + H2O (R01900, EC 4.2.1.3). Catalysed by aconitate hydratase: acnA. Alternatively: Citrate <=> Isocitrate (R01324, EC 4.2.1.3). Catalysed by aconitate hydratase: acnA.
3. Isocitrate <=> 2-Oxoglutarate. Isocitrate + NAD+ <=> 2-Oxoglutarate + CO2 + NADH + H+ (R00709, EC 1.1.1.41). Catalysed by isocitrate dehydrogenase (NAD+): KPC83_05865.

[Cysteine biosynthesis, serine => cysteine (module M00021, complete in this genome)]
1. L-Serine => O-Acetyl-L-serine. L-Serine + Acetyl-CoA <=> O-Acetyl-L-serine + CoA (R00586, EC 2.3.1.30). Catalysed by serine O-acetyltransferase: cysE (KPC83_00375).
2. O-Acetyl-L-serine + Hydrogen sulfide => L-Cysteine. O-Acetyl-L-serine + Hydrogen sulfide <=> L-Cysteine + Acetate (R00897, EC 2.5.1.47). Catalysed by cysteine synthase: cysK (KPC83_05245).

[Phosphate acetyltransferase-acetate kinase pathway, acetyl-CoA => acetate (module M00579, complete in this genome)]
1. Acetyl-CoA <=> Acetyl phosphate. Acetyl-CoA + Orthophosphate <=> CoA + Acetyl phosphate (R00230, EC 2.3.1.8). Catalysed by phosphate acetyltransferase: pta (KPC83_02390), KPC83_04770, KPC83_04895.
2. Acetyl phosphate <=> Acetate. ATP + Acetate <=> ADP + Acetyl phosphate (R00315, EC 2.7.2.1). Catalysed by acetate kinase: KPC83_02380.

[Reductive pentose phosphate cycle (Calvin cycle) (module M00165, partly present)]
1. CO2 + D-Ribulose 1,5-bisphosphate => 3-Phospho-D-glycerate. Reaction R00024. No gene is listed for this step.
2. 3-Phospho-D-glycerate <=> 3-Phospho-D-glyceroyl phosphate. Reaction R01512 (KPC83_04985), as in step 3 of module M00002.
3. 3-Phospho-D-glyceroyl phosphate <=> D-Glyceraldehyde 3-phosphate. Reaction R01061 (gap), as in step 2 of module M00002.
4. D-Glyceraldehyde 3-phosphate <=> Glycerone phosphate. Reaction R01015 (KPC83_00235, tpiA), as in step 1 of module M00002.
5. D-Glyceraldehyde 3-phosphate + Glycerone phosphate <=> D-Fructose 1,6-bisphosphate. D-Fructose 1,6-bisphosphate <=> Glycerone phosphate + D-Glyceraldehyde 3-phosphate (R01068, EC 4.1.2.13). Catalysed by fructose-bisphosphate aldolase, class II: KPC83_00265, KPC83_00340, KPC83_02010, fba (KPC83_03125), KPC83_06150.
6. D-Fructose 1,6-bisphosphate => D-Fructose 6-phosphate. Reaction R00762. No gene is listed for this step.
7. D-Fructose 6-phosphate + D-Glyceraldehyde 3-phosphate <=> D-Erythrose 4-phosphate + D-Xylulose 5-phosphate. Reaction R01067 (KPC83_05065, KPC83_05070, KPC83_05575, KPC83_05580), as in step 1 of module M00007.
8. D-Erythrose 4-phosphate + Glycerone phosphate => Sedoheptulose 1,7-bisphosphate. Sedoheptulose 1,7-bisphosphate <=> Glycerone phosphate + D-Erythrose 4-phosphate (R01829, EC 4.1.2.13). Catalysed by fructose-bisphosphate aldolase, class II: KPC83_00265, KPC83_00340, KPC83_02010, fba, KPC83_06150.
9. From the product of step 7: D-Erythrose 4-phosphate + D-Fructose 6-phosphate <=> Sedoheptulose 7-phosphate + D-Glyceraldehyde 3-phosphate. Reaction R08575 (KPC83_02300), as in step 2 of module M00007.
10. From the product of step 8: Sedoheptulose 1,7-bisphosphate => Sedoheptulose 7-phosphate. Reaction R01845. No gene is listed for this step.
11. Sedoheptulose 7-phosphate + D-Glyceraldehyde 3-phosphate <=> D-Ribose 5-phosphate + D-Xylulose 5-phosphate. Reaction R01641 (KPC83_05065, KPC83_05070, KPC83_05575, KPC83_05580), as in step 3 of module M00007.
12. D-Ribose 5-phosphate <=> D-Ribulose 5-phosphate. Reaction R01056 (rpiB), as in step 5 of module M00007.
13. From the product of step 11: D-Xylulose 5-phosphate <=> D-Ribulose 5-phosphate. Reaction R01529 (rpe), as in step 4 of module M00007.
14. D-Ribulose 5-phosphate => D-Ribulose 1,5-bisphosphate. Reaction R01523. No gene is listed for this step.

[Glycolysis (Embden-Meyerhof pathway), glucose => pyruvate (module M00001, partly present)]
1. alpha-D-Glucose => alpha-D-Glucose 6-phosphate. ATP + alpha-D-Glucose <=> ADP + alpha-D-Glucose 6-phosphate (R01786, EC 2.7.1.2). Catalysed by glucokinase: KPC83_06545.
2. alpha-D-Glucose 6-phosphate <=> D-Fructose 6-phosphate (R13199, EC 5.3.1.9). Catalysed by glucose-6-phosphate isomerase: pgi (KPC83_03330).
3. D-Fructose 6-phosphate => D-Fructose 1,6-bisphosphate. Reaction R00756 or R05805. No gene is listed for this step.
4. D-Fructose 1,6-bisphosphate <=> Glycerone phosphate + D-Glyceraldehyde 3-phosphate. Reaction R01068 (KPC83_00265, KPC83_00340, KPC83_02010, fba, KPC83_06150), as in step 5 of module M00165.
5. Glycerone phosphate <=> D-Glyceraldehyde 3-phosphate. Reaction R01015 (KPC83_00235, tpiA), as in step 1 of module M00002.
6. D-Glyceraldehyde 3-phosphate <=> 3-Phospho-D-glyceroyl phosphate. Reaction R01061 (gap), as in step 2 of module M00002.
7. 3-Phospho-D-glyceroyl phosphate <=> 3-Phospho-D-glycerate. Reaction R01512 (KPC83_04985), as in step 3 of module M00002.
8. 3-Phospho-D-glycerate <=> 2-Phospho-D-glycerate. Reaction R01518 (gpmA), as in step 4 of module M00002.
9. 2-Phospho-D-glycerate <=> Phosphoenolpyruvate. Reaction R00658 (eno), as in step 5 of module M00002.
10. Phosphoenolpyruvate => Pyruvate. Reaction R00200 (pyk), as in step 6 of module M00002.

[C4-dicarboxylic acid cycle, NADP - malic enzyme type (module M00172, partly present)]
1. Phosphoenolpyruvate => Oxaloacetate. Orthophosphate + Oxaloacetate <=> H2O + Phosphoenolpyruvate + CO2 (R00345, EC 4.1.1.31). Catalysed by phosphoenolpyruvate carboxylase: KPC83_01425.
2. Oxaloacetate <=> (S)-Malate. Reaction R00343. No gene is listed for this step.
3. (S)-Malate <=> Pyruvate + CO2. Reaction R00216. No gene is listed for this step.
4. Pyruvate => Phosphoenolpyruvate. ATP + Pyruvate + Orthophosphate <=> AMP + Phosphoenolpyruvate + Diphosphate (R00206, EC 2.7.9.1). Catalysed by pyruvate, orthophosphate dikinase: ppdK (KPC83_04125).

[Further reactions]
  Acetoacetyl-CoA <=> Acetyl-CoA. 2 Acetyl-CoA <=> CoA + Acetoacetyl-CoA (R00238, EC 2.3.1.9). Catalysed by acetyl-CoA C-acetyltransferase: KPC83_04785.
  Acetyl-CoA <=> Pyruvate. 2 Reduced ferredoxin + Acetyl-CoA + CO2 + 2 H+ <=> 2 Oxidized ferredoxin + Pyruvate + CoA (R01196, EC 1.2.7.1). Catalysed by pyruvate-ferredoxin/flavodoxin oxidoreductase: nifJ (KPC83_01295).
  Acetyl-CoA <=> Pyruvate. Pyruvate + CoA + Oxidized flavodoxin <=> Acetyl-CoA + CO2 + Reduced flavodoxin (R10866, EC 1.2.8.1). Catalysed by pyruvate-ferredoxin/flavodoxin oxidoreductase: nifJ.
  Glycine => L-Serine. 5,10-Methylenetetrahydrofolate + Glycine + H2O <=> Tetrahydrofolate + L-Serine (R00945, EC 2.1.2.1). Catalysed by glycine hydroxymethyltransferase: KPC83_00990.
  Formate + Tetrahydrofolate => 10-Formyltetrahydrofolate. Tetrahydrofolate + Formate + ATP <=> ADP + Orthophosphate + 10-Formyltetrahydrofolate (R00943, EC 6.3.4.3). Catalysed by formate--tetrahydrofolate ligase: KPC83_03525.
  10-Formyltetrahydrofolate => 5,10-Methenyltetrahydrofolate. 5,10-Methenyltetrahydrofolate + H2O <=> 10-Formyltetrahydrofolate + H+ (R01655, EC 3.5.4.9). Catalysed by methylenetetrahydrofolate dehydrogenase (NADP+) / methenyltetrahydrofolate cyclohydrolase: KPC83_03535; methenyltetrahydrofolate cyclohydrolase: KPC83_03530.
  5,10-Methenyltetrahydrofolate => 5,10-Methylenetetrahydrofolate. 5,10-Methylenetetrahydrofolate + NADP+ <=> 5,10-Methenyltetrahydrofolate + NADPH (R01220, EC 1.5.1.5). Catalysed by methylenetetrahydrofolate dehydrogenase (NADP+) / methenyltetrahydrofolate cyclohydrolase: KPC83_03535.
  5,10-Methylenetetrahydrofolate => 5-Methyltetrahydrofolate. 5-Methyltetrahydrofolate + NAD+ <=> 5,10-Methylenetetrahydrofolate + NADH + H+ (R07168, EC 1.5.1.54). Catalysed by methylenetetrahydrofolate reductase (NADH): KPC83_01450.
  3-Oxopropanoate => Acetyl-CoA. 3-Oxopropanoate + CoA + NAD+ <=> Acetyl-CoA + CO2 + NADH + H+ (R00705, EC 1.2.1.18, 1.2.1.27). Catalysed by malonate-semialdehyde dehydrogenase (acetylating) / methylmalonate-semialdehyde dehydrogenase: KPC83_06530.
  3-Oxopropanoate => Acetyl-CoA. 3-Oxopropanoate + CoA + NADP+ <=> Acetyl-CoA + CO2 + NADPH + H+ (R00706, EC 1.2.1.18). Catalysed by malonate-semialdehyde dehydrogenase (acetylating) / methylmalonate-semialdehyde dehydrogenase: KPC83_06530.
  2-Dehydro-3-deoxy-D-gluconate => 2-Dehydro-3-deoxy-6-phospho-D-gluconate. ATP + 2-Dehydro-3-deoxy-D-gluconate <=> ADP + 2-Dehydro-3-deoxy-6-phospho-D-gluconate (R01541, EC 2.7.1.45). Catalysed by 2-dehydro-3-deoxygluconokinase: KPC83_01985.
  D-Ribose 5-phosphate <=> 5-Phospho-alpha-D-ribose 1-diphosphate. ATP + D-Ribose 5-phosphate <=> AMP + 5-Phospho-alpha-D-ribose 1-diphosphate (R01049, EC 2.7.6.1). Catalysed by ribose-phosphate pyrophosphokinase: KPC83_06800.
  (Z)-But-2-ene-1,2,3-tricarboxylate <=> (2S,3R)-3-Hydroxybutane-1,2,3-tricarboxylate. (2S,3R)-3-Hydroxybutane-1,2,3-tricarboxylate <=> (Z)-But-2-ene-1,2,3-tricarboxylate + H2O (R04425, EC 4.2.1.99). Catalysed by aconitate hydratase A / 2-methylisocitrate dehydratase: acnA.
  alpha-D-Glucose 6-phosphate <=> beta-D-Fructose 6-phosphate (R02740, EC 5.3.1.9). Catalysed by glucose-6-phosphate isomerase: pgi.
  L-Serine => Ammonia + Pyruvate. L-Serine <=> Pyruvate + Ammonia (R00220, EC 4.3.1.17). Catalysed by L-serine dehydratase: sdaAA (KPC83_04710).
  Ammonia => Carbamoyl phosphate. ATP + Ammonia + HCO3- <=> ADP + Carbamoyl phosphate + H2O (R00150, EC 2.7.2.2). Catalysed by carbamate kinase: arcC (KPC83_06560).

[Modules complete in this genome]
  Serine biosynthesis, glycerate-3P => serine (M00020)
  Cysteine biosynthesis, serine => cysteine (M00021)
  Citrate cycle, first carbon oxidation, oxaloacetate => 2-oxoglutarate (M00010)
  Glycolysis, core module involving three-carbon compounds (M00002)
  PRPP biosynthesis, ribose-5P => PRPP (M00005)
  Pentose phosphate pathway, non-oxidative phase, fructose-6P => ribose-5P (M00007)
  Phosphate acetyltransferase-acetate kinase pathway, acetyl-CoA => acetate (M00579)
  Pyruvate oxidation, pyruvate => acetyl-CoA (M00307)
